JB_bin_2_pep (JianfengLiu1/Biohydrogen_GEMs_iMeta), a genome-scale metabolic model of an organism or community that the file does not name: subsystems with one or two reactions
The model file names no subsystems; reactions are grouped by the subsystem or pathway that their identifiers have in BiGG, VMH, KEGG or MetaCyc, so a group may be only a fragment of its pathway.

- 2-Dehydropantoate <-> 3-Methyl-2-oxobutanoate + Formaldehyde in the cytosol. 2-dehydropantoate formaldehyde-lyase (3-methyl-2-oxobutanoate-forming) (EC 2.1.2.11, 4.1.2.12), no gene assigned.
Subsystem: Pantothenate and CoA biosynthesis

- 2-Oxoglutarate + Beta-Alanine <-> L-Glutamate + Malonate semialdehyde in the cytosol. 3-Aminopropanoate 2-oxoglutarate aminotransferase, no gene assigned.
- Pyruvate + L-Serine -> L-Alanine + Hydroxypyruvate in the cytosol. Serine-pyruvate aminotransferase (EC 2.6.1.51), no gene assigned.
Subsystem: Alanine, aspartate and glutamate metabolism

- ATP + CoA + Propionate (n-C3:0) -> AMP + Propanoyl-CoA + Diphosphate in the cytosol. Acetyl-CoA synthase (propionate) (EC 6.2.1.17), encoded by JB_bin_2_GM000753.
Subsystem: Propanoate metabolism

- R Acetoin + CoA + NAD+ -> Acetaldehyde + Acetyl-CoA + H+ + NADH in the cytosol. Acetoin dehydrogenase, encoded by JB_bin_2_GM001651.
Subsystem: Alternate Carbon, Butanediol Metabolism

- Acetyl phosphate + H2O -> Acetate + H+ + Phosphate in the cytosol. Acylphosphatase (2) (EC 3.6.1.7), no gene assigned.
Subsystem: Pyruvate Met

- ADPglucose + H2O -> AMP + D-Glucose 1-phosphate + 2 H+ in the cytosol. ADPglucose diphosphatase (EC 3.6.1.13, 3.6.1.21, 3.6.1.9), no gene assigned.
Subsystem: Nucleotides

- 5-amino-1-(5-phospho-D-ribosyl)imidazole + H2O -> 4-Amino-5-hydroxymethyl-2-methylpyrimidine + Glycolaldehyde + 0.5 O2 + Phosphate in the cytosol. 4 amino 5 hydroxymethyl 2 methylpyrimidine synthetase, encoded by JB_bin_2_GM000820.
Subsystem: Coenzymes and prosthetic groups

- 5-amino-1-(5-phospho-D-ribosyl)imidazole + CO2 <-> 5-amino-1-(5-phospho-D-ribosyl)imidazole-4-carboxylate + H+ in the cytosol. Phosphoribosylaminoimidazole carboxylase (EC 4.1.1.21), encoded by JB_bin_2_GM000226.
Subsystem: IMP Biosynthesis

- 2-Oxoglutarate + D-Alanine <-> D-Glutamate + Pyruvate in the cytosol. D-alanine transaminase (EC 2.6.1.21), encoded by JB_bin_2_GM000402 or JB_bin_2_GM000713.
- 3-Methyl-2-oxobutanoate + CoA + Oxidized ferredoxin -> CO2 + Reduced ferredoxin + H+ + Isobutyryl-CoA in the cytosol. VOR2bE, encoded by JB_bin_2_GM001022.
Subsystem: Stickland Reaction

- Butanol + NADP+ -> Butanal + H+ + NADPH in the cytosol. Alcohol dehydrogenase (butanol) NADP depnedent (EC 1.1.1.-, 1.1.1.1, 1.1.1.188, 1.1.1.2, 1.1.1.21), encoded by JB_bin_2_GM001112.
- CO2 + H2O <-> H+ + Bicarbonate in the cytosol. HCO3 equilibration reaction (EC 4.2.1.1), spontaneous (no gene).
Subsystem: Butanoate metabolism

- ATP + Bicarbonate + Urea <-> ADP + Allophanate + H+ + Phosphate in the cytosol. Urea carboxylase (EC 6.3.4.6), encoded by JB_bin_2_GM000399.
- Allophanate + H2O + 3 H+ -> 2 CO2 + 2 Ammonium in the cytosol. Allophanate hydrolase (EC 3.5.1.54), encoded by JB_bin_2_GM000399 and JB_bin_2_GM000400.
Subsystem: Nitrogen metabolism

- 2-Demethylmenaquinol 8 + S-Adenosyl-L-methionine -> S-Adenosyl-L-homocysteine + 3 H+ + Menaquinone 8 in the cytosol. AMMQLT8_2, no gene assigned.
- All-trans-Heptaprenyl diphosphate + Isopentenyl diphosphate -> All-trans-Octaprenyl diphosphate + Diphosphate in the cytosol. R05611, no gene assigned.
Subsystem: Ubiquinone and other terpenoid-quinone biosynthesis

- L-Aspartate + NADP+ -> 2 H+ + Iminoaspartate + NADPH in the cytosol. L-aspartate oxidase (EC 1.4.1.21), no gene assigned.
- H+ + Nicotinate + 5-Phospho-alpha-D-ribose 1-diphosphate <-> Nicotinate D-ribonucleotide + Diphosphate in the cytosol. NAPRTase (rev) (EC 2.4.2.11), encoded by JB_bin_2_GM001501.
Subsystem: Nicotinate and nicotinamide metabolism

- CoA + 4 H+ + O-Succinylbenzoyl-CoA <-> Benzoyl-CoA + Succinyl-CoA in the cytosol. Benzoylsuccinyl-CoA thiolase, no gene assigned.
- Benzoate + 4 H+ + Succinyl-CoA <-> Benzoyl-CoA + Succinate in the cytosol. Succinyl:benzoate CoA transferase, no gene assigned.
Subsystem: Aromatic Compound degradation

- Cellobiose [extracellular space] + 2 H+ [cytosol] + Phosphoenolpyruvate [cytosol] -> Cellobiose 6 phosphate C12H21O14P [cytosol] + Pyruvate [cytosol]. CELLBpts_2, no gene assigned.
- Diacetylchitobiose [extracellular space] + Phosphoenolpyruvate [cytosol] -> Diacetylchitobiose-6-phosphate [cytosol] + Pyruvate [cytosol]. DACHpts, no gene assigned.
Subsystem: PEP-dependent transporter

- Cellobiose + Phosphate <-> D-Glucose 1-phosphate + D-Glucose in the cytosol. Cellobiose phosphorylase (EC 2.4.1.20), encoded by JB_bin_2_GM000732.
Subsystem: Cellulose Metabolism

- 2,3-Dihydrodipicolinate + H+ + NADH -> NAD+ + 2,3,4,5-Tetrahydrodipicolinate in the cytosol. Dihydrodipicolinate reductase (NADH) reversible (EC 1.3.1.26), encoded by JB_bin_2_GM000414.
Subsystem: Lysine biosynthesis

- NADH + Orotate + H+ -> (S)-Dihydroorotate + NAD+ in the cytosol. Dihydoorotic acid dehydrogenase (EC 1.3.1.14), no gene assigned.
Subsystem: Pyrimidine Biosynthesis

- D-2,3-Diketo 4-deoxy-epi-inositol + H2O -> 2-Deoxy-5-keto-D-gluconic acid + H+ in the cytosol. D-2,3-Diketo 4-deoxy-epi-inositol dehydratase (EC 3.7.1), encoded by JB_bin_2_GM000092.
Subsystem: Inositol Metabolism

- Glycine betaine + H2O + O2 -> N,N-Dimethylglycine + Formaldehyde + Hydrogen peroxide in the cytosol. Glycine betaine demethylase, encoded by JB_bin_2_GM000323.
- N,N-Dimethylglycine + H2O + NAD+ <-> Formaldehyde + H+ + NADH + Sarcosine in the cytosol. Dimethylglycine dehydrogenase, encoded by JB_bin_2_GM000782.
Subsystem: Alternate Carbon and Nitrogen source, Amines and Polyamines Metabolism

- Farnesyl diphosphate + 7 Isopentenyl diphosphate -> All trans Decaprenyl diphosphate + 7 Diphosphate in the cytosol. Decaprenyl synthase (EC 2.5.1.91), encoded by JB_bin_2_GM001544.
- All trans Decaprenyl diphosphate + Isopentenyl diphosphate + H+ -> Diphosphate + Undecaprenyl diphosphate in the cytosol. Undecaprenyl-diphosphate synthase, encoded by JB_bin_2_GM001544.
Subsystem: Polyprenyl Metabolism

- ATP + CoA + Tetradecanoate (n-C14:0) -> AMP + Diphosphate + Tetradecanoyl-CoA (n-C14:0CoA) in the cytosol. Fatty acid  CoA ligase  tetradecanoate, encoded by JB_bin_2_GM000361 or JB_bin_2_GM000926.
- (S)-3-Hydroxybutanoyl-CoA <-> (R)-3-Hydroxybutyryl-CoA in the cytosol. 3 hydroxyacyl CoA dehydratase  3 hydroxybutanoyl CoA, no gene assigned.
Subsystem: Fatty Acid Degradation

- CoA + FAD + H2O + NAD+ + Octadecenoyl-CoA (n-C18:1CoA) -> Acetyl-CoA + FADH2 + H+ + Hexadecenoyl-CoA (n-C16:1CoA) + NADH in the cytosol. FAD_14, no gene assigned.
Subsystem: Beta oxidation of unsaturated fatty acids

- Iron (Fe3+) + Pyoverdine P putida specific <-> Ferrypyoverdine P putida KT2440 specific in the extracellular space. Ferripyoverdine complex formation  P putida KT2440 specific, spontaneous (no gene).
Subsystem: Iron uptake and metabolism

- N1-(5-Phospho-D-ribosyl)glycinamide + H2O + 5,10-Methenyltetrahydrofolate -> N2-Formyl-N1-(5-phospho-D-ribosyl)glycinamide + 2 H+ + 5,6,7,8-Tetrahydrofolate in the cytosol. FGFT_1, encoded by JB_bin_2_GM000223.
- S Aminomethyldihydrolipoylprotein CH6NS2X + 5,6,7,8-Tetrahydrofolate -> Dihydrolipolprotein H2S2X + 5,10-Methylenetetrahydrofolate + Ammonium in the cytosol. Glycine cleavage complex (EC 2.1.2.10), encoded by JB_bin_2_GM000603.
Subsystem: One carbon pool by folate

- Oxidized ferredoxin + Hydrogen -> Reduced ferredoxin + 2 H+ in the cytosol. FNRR3, encoded by JB_bin_2_GM001124.
- 4.5 H+ [cytosol] + NADH [cytosol] + Ubiquinone-8 [cytosol] -> 3.5 H+ [extracellular space] + NAD+ [cytosol] + Ubiquinol-8 [cytosol]. NADH dehydrogenase (ubiquinone-8 & 3.5 protons) (EC 1.6.5.3), encoded by JB_bin_2_GM000114 and JB_bin_2_GM000591 and JB_bin_2_GM000592.
Subsystem: Oxidoreduction of electron transfer metabolites

- Farnesyl diphosphate + Isopentenyl diphosphate -> Geranylgeranyl diphosphate + Diphosphate in the cytosol. Farnesyltranstransferase (EC 2.5.1.29), encoded by JB_bin_2_GM001069.
Subsystem: Cholesterol metabolism

- Glyceraldehyde 3-phosphate + NAD+ + Phosphate -> 3-Phospho-D-glyceroyl phosphate + NADH + H+ in the cytosol. Glyceraldehyde-3-phosphate dehydrogenase, encoded by JB_bin_2_GM000353.
Subsystem: Energy Production and Conversion

- Beta-1,3/1,4-glucan (Barley, n=4, Glc beta1->3,4 Glc) + 3 H2O -> 4 D-Glucose in the cytosol. Glucan hydrolysis by beta-1,4- and beta-1,3 glucosidase, encoded by JB_bin_2_GM001164 or JB_bin_2_GM001603.
- Beta-1,3/1,4-glucan (Barley, n=6, Glc beta1->3,4 Glc) + 5 H2O -> 6 D-Glucose in the cytosol. Glucan hydrolysis by beta-1,4- and beta-1,3 glucosidase, encoded by JB_bin_2_GM001164 or JB_bin_2_GM001603.
Subsystem: Glucan Metabolism

- L-Glutamine + H2O -> L-Glutamate + Ammonium in the cytosol. Glutaminase (EC 1.4.1.13, 1.4.7.1, 3.5.1.2, 3.5.1.38, 4.3.3.6, 6.3.4.2, 6.3.5.2, 6.3.5.4, 6.3.5.5), encoded by JB_bin_2_GM000512 or JB_bin_2_GM000513 or JB_bin_2_GM000524 or JB_bin_2_GM001245.
- L-Glutamate + H2O + NADP+ <-> 2-Oxoglutarate + H+ + NADPH + Ammonium in the cytosol. Glutamate dehydrogenase (NADP) (EC 1.4.1.13, 1.4.1.3, 1.4.1.4), encoded by JB_bin_2_GM001601.
Subsystem: Glutamate metabolism

- Glyoxylate + H+ + NADH -> Glycolate + NAD+ in the cytosol. Glycolate dehydrogenase (NAD) (EC 1.1.1.26, 1.1.1.29, 1.1.1.79), encoded by JB_bin_2_GM001212.
Subsystem: Glyoxylate Metabolism

- H+ + NADPH <-> Hydrogen + NADP+ in the cytosol. Bidirectional [NiFe] Hydrogenase (EC 1.12.1.3, 1.12.1.5), no gene assigned.
Subsystem: Hydrogen production

- (R)-3-Hydroxybutyryl-CoA <-> Crotonoyl-CoA + H2O in the cytosol. (3R)-3-Hydroxybutanoyl-CoA hydro-lyase (EC 4.2.1.55), encoded by JB_bin_2_GM001597.
Subsystem: Glyoxylate and dicarboxylate metabolism

- All trans Hexaprenyl diphosphate + Isopentenyl diphosphate -> All-trans-Heptaprenyl diphosphate + Diphosphate in the cytosol. Trans-hexaprenyltranstransferase (EC 2.5.1.-), no gene assigned.
Subsystem: Teichoic acid biosynthesis

- Hydrogen [cytosol] + 2 H+ [cytosol] + Menaquinone 8 [cytosol] -> 2 H+ [extracellular space] + Menaquinol 8 [cytosol]. Hydrogenase (menaquinone8: 2 protons), encoded by JB_bin_2_GM000098.
Subsystem: Energy Metabolism

- Isocitrate + NAD+ <-> 2-Oxoglutarate + CO2 + NADH in the cytosol. Isocitrate dehydrogenase (NAD) (EC 1.1.1.286, 1.1.1.41), encoded by JB_bin_2_GM000522.
Subsystem: Citrate cycle (TCA cycle)

- Myo-Inositol + NAD+ -> 2-Inosose + H+ + NADH in the cytosol. Inositol 2-dehydrogenase (EC 1.1.1.18), no gene assigned.
Subsystem: Central Metabolism

- 2-Inosose + ATP -> ADP + Dihydroxyacetone phosphate + 2 H+ + Malonate semialdehyde in the cytosol. Inositol catabolic reactions  lumped, encoded by JB_bin_2_GM000092 and JB_bin_2_GM000450.
- Dextrin + 2 H2O -> 2 D-Glucose in the cytosol. Maltodextrin glucosidase  dextrin, encoded by JB_bin_2_GM000571.
Subsystem: Carbohydrates and related molecules

- (S)-2-Aceto-2-hydroxybutanoate -> (R)-3-Hydroxy-3-methyl-2-oxopentanoate in the cytosol. Ketol-acid reductoisomerase, encoded by JB_bin_2_GM001137.
- (R)-3-Hydroxy-3-methyl-2-oxopentanoate + H+ + NADPH -> (R)-2,3-Dihydroxy-3-methylpentanoate + NADP+ in the cytosol. Ketol-acid reductoisomerase, (R)-2,3-Dihydroxy-3-methylpentanoate forming, encoded by JB_bin_2_GM001137.
Subsystem: Amino acid metabolism: Valine, Leucine and Isoleucine biosynthesis

- H2O + Laminaribiose -> 2 D-Glucose in the cytosol. Laminaribiase, encoded by JB_bin_2_GM001164 or JB_bin_2_GM001603.
Subsystem: Laminarine Metabolism

- 2-C-methyl-D-erythritol 4-phosphate + CTP + H+ -> 4-(cytidine 5'-diphospho)-2-C-methyl-D-erythritol + Diphosphate in the cytosol. 2-C-methyl-D-erythritol 4-phosphate cytidylyltransferase, encoded by JB_bin_2_GM000220.
Subsystem: Cofactor and Prosthetic Group Biosynthesis, Terpenoid backbone biosynthesis

- Dihydroxyacetone phosphate -> Methylglyoxal + Phosphate in the cytosol. Methylglyoxal synthase (EC 4.2.3.3), encoded by JB_bin_2_GM000445 (can also be spontaneous).
Subsystem: Methylglyoxal Metabolism

- ATP + Deamino-NAD+ + L-Glutamine + H2O -> AMP + L-Glutamate + H+ + NAD+ + Diphosphate in the cytosol. Nicotinate-mononucleotide adenylyltransferase (EC 6.3.5.1), encoded by JB_bin_2_GM000697.
Subsystem: NAD Metabolism

- H+ + Ammonia <-> Ammonium in the cytosol. Ammomnium proton dissociation, spontaneous (no gene).
Subsystem: Other

- ATP + H2O -> ADP + H+ + Phosphate in the cytosol. Nucleoside-triphosphatase (ATP) (EC 3.6.1.15, 3.6.1.3, 3.6.1.5, 3.6.1.8, 3.6.3.1, 3.6.3.10, 3.6.3.11, 3.6.3.12, 3.6.3.14, 3.6.3.15, 3.6.3.16, 3.6.3.17, 3.6.3.18, 3.6.3.19, 3.6.3.2, 3.6.3.20, 3.6.3.21, 3.6.3.22, 3.6.3.23, 3.6.3.24, 3.6.3.25, 3.6.3.26, 3.6.3.27, 3.6.3.28, 3.6.3.29, 3.6.3.3, 3.6.3.30, 3.6.3.31, 3.6.3.32, 3.6.3.33, 3.6.3.34, 3.6.3.35, 3.6.3.36, 3.6.3.37, 3.6.3.38, 3.6.3.39, 3.6.3.4, 3.6.3.40, 3.6.3.41, 3.6.3.42, 3.6.3.43, 3.6.3.44, 3.6.3.46, 3.6.3.47, 3.6.3.48, 3.6.3.49, 3.6.3.5, 3.6.3.50, 3.6.3.51, 3.6.3.52, 3.6.3.53, 3.6.3.54, 3.6.3.6, 3.6.3.7, 3.6.3.8, 3.6.3.9, 3.6.4.1, 3.6.4.10, 3.6.4.11, 3.6.4.12, 3.6.4.13, 3.6.4.2, 3.6.4.3, 3.6.4.4, 3.6.4.5, 3.6.4.6, 3.6.4.7, 3.6.4.8, 3.6.4.9), encoded by JB_bin_2_GM000318 or JB_bin_2_GM001484.
- ATP + H2O -> ADP + H+ + Phosphate in the cytosol. ATP maintenance requirement (EC 3.6.1.15, 3.6.1.3, 3.6.1.5), no gene assigned.
Subsystem: Biomass and maintenance functions

- 4-Methyl-2-oxopentanoate + CoA + NAD+ <-> CO2 + Isovaleryl-CoA + NADH in the cytosol. 2-oxoisovalerate dehydrogenase (acylating; 4-methyl-2-oxopentaoate) (EC 1.2.1.25), encoded by JB_bin_2_GM001651.
- 3-Methyl-2-oxobutanoate + CoA + NAD+ -> CO2 + Isobutyryl-CoA + NADH in the cytosol. 2-oxoisovalerate dehydrogenase (acylating; 3-methyl-2-oxobutanoate) (EC 1.2.1.25), encoded by JB_bin_2_GM001651.
Subsystem: Valine, leucine and isoleucine degradation

- 2-Oxoglutarate + Pyridoxamine 5'-phosphate -> D-Glutamate + Pyridoxal 5'-phosphate in the cytosol. P52O, no gene assigned.
- Pyridoxamine + Pyruvate <-> L-Alanine + Pyridoxal in the cytosol. Pyridoxamine-pyruvic transaminase, no gene assigned.
Subsystem: Vitamin B6 metabolism

- ATP + Bicarbonate + Pyruvate -> ADP + H+ + Oxaloacetate + Phosphate in the cytosol. Pyruvate carboxylase (EC 6.4.1.1), encoded by JB_bin_2_GM000885.
- Dihydrolipoamide + NAD+ -> H+ + Lipoamide + NADH in the cytosol. Pyruvate dehydrogenase (dihydrolipoamide dehydrogenase) reversible (EC 1.8.1.4), encoded by JB_bin_2_GM001651.
Subsystem: TCA cycle

- S-Acetyldihydrolipoamide + CoA <-> Acetyl-CoA + Dihydrolipoamide in the cytosol. Pyruvate dehydrogenase (dihydrolipoamide) reversible (EC 2.3.1.12, 2.3.1.168), no gene assigned.
Subsystem: Gluconeogenesis

- ATP + 2-(Formamido)-N1-(5-phospho-D-ribosyl)acetamidine -> ADP + 5-amino-1-(5-phospho-D-ribosyl)imidazole + H+ + Phosphate in the cytosol. Phosphoribosylaminoimidazole synthetase (EC 6.3.3.1), encoded by JB_bin_2_GM000224.
Subsystem: Nucleotides and nucleic acids

- 2 H+ + 2 Superoxide anion -> Hydrogen peroxide + O2 in the cytosol. Superoxide dismutase (EC 1.15.1.1), encoded by JB_bin_2_GM001641.
Subsystem: ROS Detoxification

- 6 Reduced ferredoxin + 8 H+ + Sulfite -> 6 Oxidized ferredoxin + 3 H2O + Hydrogen sulfide in the cytosol. Ferredoxin-sulfite reductase (EC 1.8.7.1), no gene assigned.
Subsystem: Sulfur Cysteine and methionine metabolism

- H2O + Thiamin monophosphate -> Phosphate + Thiamin in the cytosol. Thiamin phosphatase (EC 3.1.3.2), no gene assigned.
- ATP + Thiamin -> AMP + H+ + Thiamine diphosphate in the cytosol. Thiamine diphosphokinase (EC 2.7.6.2), encoded by JB_bin_2_GM000410.
Subsystem: Thiamine metabolism

- 2-Oxoglutarate + L-Tryptophan <-> L-Glutamate + Indolepyruvate in the cytosol. Tryptophan transaminase (EC 2.6.1.27), encoded by JB_bin_2_GM000953.
Subsystem: Tryptophan metabolism

- N-Acetyl-D-glucosamine 1-phosphate + UTP + H+ -> Diphosphate + UDP-N-acetyl-D-glucosamine in the cytosol. UDP-N-acetylglucosamine diphosphorylase, no gene assigned.
- Phosphoenolpyruvate + UDP-N-acetyl-D-glucosamine -> Phosphate + UDP-N-acetyl-3-O-(1-carboxyvinyl)-D-glucosamine in the cytosol. UDP-N-acetylglucosamine 1-carboxyvinyltransferase, encoded by JB_bin_2_GM001489.
Subsystem: Cell Wall/Membrane/Envelope Metabolism

- H+ + NADH + UDP-N-acetyl-3-O-(1-carboxyvinyl)-D-glucosamine -> NAD+ + UDP-N-acetylmuramate in the cytosol. UAGHD, encoded by JB_bin_2_GM000617.
Subsystem: Amino sugar and nucleotide sugar metabolism

- 2 H2O + Xylotriose <-> 3 D-Xylose in the cytosol. Exo-xylosidase, encoded by JB_bin_2_GM001164 or JB_bin_2_GM001603.
- H2O + Xylobiose <-> 2 D-Xylose in the cytosol. Exo-xylosidase, encoded by JB_bin_2_GM001164 or JB_bin_2_GM001603.
Subsystem: Xylan Metabolism

- Zinc [extracellular space] -> Zinc [cytosol]. Cation Diffusion Facilitator (Cdf) Tcdb:2.A.4.2.3, encoded by JB_bin_2_GM000268 or JB_bin_2_GM000515 or JB_bin_2_GM001559.
Subsystem: Channel-type facilitator